Glycine, serine and threonine metabolism in Enterococcus casseliflavus
Subsystem of 37734.92 (emmamglass/PATHGENN), a genome-scale metabolic model of Enterococcus casseliflavus. It holds 21 reactions and 27 genes.
The model file names no subsystems; reactions are grouped by the subsystem or pathway that their identifiers have in BiGG, VMH, KEGG or MetaCyc, so a group may be only a fragment of its pathway.
The model names genes by KEGG entries, such as aace:A0U92_02460. These are probably homologs, not this organism's own genes.

1. S-Aminomethyldihydrolipoylprotein:(6S)-Tetrahydrofolate Aminomethyltransferase (Ammonia-Forming), EC 2.1.2.10
   Tetrahydrofolate + S-Aminomethyldihydrolipoylprotein ⇌ NH3 + 5-10-Methylenetetrahydrofolate + Dihydrolipolprotein  (cytosol)
   Genes: aace:A0U92_02460

2. 5,10-Methylenetetrahydrofolate:glycine hydroxymethyltransferase, EC 2.1.2.1
   L-Serine + Tetrahydrofolate ⇌ H2O + Glycine + 5-10-Methylenetetrahydrofolate  (cytosol)
   Genes: ecas:ECBG_02359

3. Glycine Transaminase, EC 2.6.1.4, 2.6.1.44
   L-Glutamate + Glyoxalate ⇌ 2-Oxoglutarate + Glycine  (cytosol)
   Genes: tfr:BR63_07000

4. 3Php Transaminase, EC 2.6.1.52
   phosphoserine + 2-Oxoglutarate ⇌ L-Glutamate + 3-Phosphonooxypyruvate  (cytosol)
   Genes: ecas:ECBG_02540

5. Phosphoglycerate Dehydrogenase, EC 1.1.1.95
   3-Phosphoglycerate + NAD ⇌ 3-Phosphonooxypyruvate + NADH + H+  (cytosol)
   Genes: ega:AL523_02000 or ega:AL523_00615

6. Serine--Glyoxylate Aminotransferase, EC 2.6.1.45
   Glyoxalate + L-Serine ⇌ Glycine + Hydroxypyruvate  (cytosol)
   Genes: tfr:BR63_07000

7. D-Glycerate Dehydrogenase, EC 1.1.1.26, 1.1.1.29, 1.1.1.81
   Glycerate + NAD ⇌ Hydroxypyruvate + NADH + H+  (cytosol)
   Genes: tex:Teth514_1080 or ecas:ECBG_00393

8. Serine--Pyruvate Aminotransferase, EC 2.6.1.51
   Pyruvate + L-Serine ⇌ L-Alanine + Hydroxypyruvate  (cytosol)
   Genes: tfr:BR63_07000

9. dihydrolipoylprotein:NAD+ oxidoreductase, EC 1.8.1.4
   NAD + Dihydrolipolprotein ⇌ Lipoylprotein + NADH + H+  (cytosol)
   Genes: ecas:ECBG_02161

10. R09800, EC 3.5.4.44
   Ectoine + H2O ⇌ (2S)-2-acetamido-4-aminobutanoate  (cytosol)
   Genes: ocn:CUC15_04445

11. Creatine amidinohydrolase, EC 3.5.3.3
   Creatine + H2O → Urea + Sarcosine  (cytosol)
   Genes: djj:COP05_06865 or mamo:A6B35_32655

12. Aspartate Kinase, EC 2.7.2.4
   ATP + L-Aspartate ⇌ 4-Phospho-L-aspartate + ADP  (cytosol)
   Genes: ecas:ECBG_00017

13. Aspartate-Semialdehyde Dehydrogenase, EC 1.2.1.11
   NADPH + H+ + 4-Phospho-L-aspartate ⇌ L-Aspartate4-semialdehyde + NADP + Phosphate  (cytosol)
   Genes: kci:CKCE_0405 or ecas:ECBG_02547

14. Homoserine Dehydrogenase, EC 1.1.1.3
   NAD + L-Homoserine ⇌ NADH + H+ + L-Aspartate4-semialdehyde  (cytosol)
   Genes: ecas:ECBG_00705

15. Homoserine Dehydrogenase, EC 1.1.1.3
   NADP + L-Homoserine ⇌ NADPH + H+ + L-Aspartate4-semialdehyde  (cytosol)
   Genes: ecas:ECBG_00705

16. L-O-Phosphoserine phosphohydrolase, EC 3.1.3.3
   H2O + phosphoserine → Phosphate + L-Serine  (cytosol)
   Genes: pcat:Pcatena_05720 or apo:Arcpr_1465 or pmm:PMM0515

17. L-Serine Ammonia-Lyase, EC 4.2.1.13, 4.3.1.17, 4.3.1.19
   L-Serine → NH3 + Pyruvate  (cytosol)
   Genes: ecas:ECBG_02036 or ega:AL523_11365 or ecas:ECBG_02035 or ecas:ECBG_01829

18. Tryptophan Synthase, EC 4.2.1.20
   L-Serine + Indoleglycerol phosphate ⇌ H2O + L-Tryptophan + Glyceraldehyde3-phosphate  (cytosol)
   Genes: ecas:ECBG_00621 or ecas:ECBG_00622

19. ATP:L-homoserine O-phosphotransferase, EC 2.7.1.39
   ATP + L-Homoserine → ADP + H+ + O-Phospho-L-homoserine  (cytosol)
   Genes: ecas:ECBG_00707

20. O-Phospho-L-homoserine phospho-lyase (adding water), EC 4.2.3.1, 4.2.99.2
   O-Phospho-L-homoserine + H2O → L-Threonine + Phosphate  (cytosol)
   Genes: ecas:ECBG_00706

21. L-serine dehydratase, EC 4.3.1.19
   L-Threonine → NH3 + 2-Oxobutyrate  (cytosol)
   Genes: ega:AL523_11365 or ecas:ECBG_01829

Genes: aace:A0U92_02460, ocn:CUC15_04445, ecas:ECBG_02161, djj:COP05_06865, mamo:A6B35_32655, ecas:ECBG_02036, ega:AL523_11365, ecas:ECBG_02035, ecas:ECBG_01829, ecas:ECBG_00017, kci:CKCE_0405, ecas:ECBG_02547, tex:Teth514_1080, ecas:ECBG_00393, ega:AL523_02000, ega:AL523_00615, ecas:ECBG_00706, ecas:ECBG_00621, ecas:ECBG_00622, ecas:ECBG_02359, ecas:ECBG_02540, pcat:Pcatena_05720, apo:Arcpr_1465, pmm:PMM0515, ecas:ECBG_00707, ecas:ECBG_00705, tfr:BR63_07000